One subsystem of AGORA2 Streptococcus agalactiae GB00020, a genome-scale metabolic model of Streptococcus agalactiae GB00020, version 2.01: 13 reactions and 15 genes.

1. 3,4-Dihydroxy-2-butanone-4-phosphate synthase, EC 4.1.99.12
   D-ribulose 5-phosphate(2-) => 3,4-dihydroxy-2-butanone 4-phosphate + Formate + H+  (cytosol)
   Genes: 1154896.3.1245_6.peg

2. riboflavin synthase, EC 2.5.1.9
   4-(1-D-Ribitylamino)-5-aminouracil + 3,4-dihydroxy-2-butanone 4-phosphate => 6,7-Dimethyl-8-(1-D-ribityl)lumazine + 2 H2O + phosphate  (cytosol)
   Genes: 1154896.3.1246_8.peg

3. riboflavin synthase, EC 2.5.1.9
   2 6,7-Dimethyl-8-(1-D-ribityl)lumazine => 4-(1-D-Ribitylamino)-5-aminouracil + Riboflavin  (cytosol)
   Genes: 1154896.3.1244_10.peg

4. Riboflavin Kinase, EC 2.7.1.26
   ATP + Riboflavin => ADP + FMN + H+  (cytosol)
   Genes: 1154896.3.1843_19_17.peg

5. FMN Adenylyltransferase, EC 2.7.7.2
   ATP + FMN + H+ => FAD + Diphosphate  (cytosol)
   Genes: 1154896.3.1843_19_17.peg

6. FMN reductase, EC 1.5.1.29
   FMN + H+ + NADH => Reduced FMN + NAD+  (cytosol)
   Genes: QOR44_RS05405 [WP_000766628.1] or WP_000673645.1

7. diaminohydroxyphosphoribosylaminopryrimidine deaminase (25drapp), EC 3.5.4.26
   2,5-Diamino-6-(ribosylamino)-4-(3H)-pyrimidinone 5-phosphate + H2O + H+ => 5-Amino-6-(5-phosphoribosylamino)uracil + Ammonium  (cytosol)
   Genes: 1154896.3.1243_2_5.peg

8. 5-amino-6-(5-phosphoribosylamino)uracil reductase, EC 1.1.1.193
   5-Amino-6-(5-phosphoribosylamino)uracil + H+ + NADPH => 5-Amino-6-(5-phosphoribitylamino)uracil + NADP+  (cytosol)
   Genes: 1154896.3.1243_2_5.peg

9. pyrimidine phosphatase, EC 3.1.3.-
   5-Amino-6-(5-phosphoribitylamino)uracil + H2O => 4-(1-D-Ribitylamino)-5-aminouracil + phosphate  (cytosol)

10. GTP cyclohydrolase II, EC 3.5.4.25
   GTP + 3 H2O => 2,5-Diamino-6-hydroxy-4-(5-phosphoribosylamino)-pyrimidine + Formate + 2 H+ + Diphosphate  (cytosol)
   Genes: 1154896.3.1245_6.peg

11. diaminohydroxyphosphoribosylaminopyrimidine deaminase, EC 3.5.4.26
   2,5-Diamino-6-hydroxy-4-(5-phosphoribosylamino)-pyrimidine + H2O + H+ => 5-Amino-6-(5-phosphoribosylamino)uracil + Ammonium  (cytosol)
   Genes: SAG0305_RS114775 and SAG0305_RS114775

12. GTP diphosphokinase, EC 2.7.6.5
   ATP + GTP => AMP + Guanosine 3-diphosphate 5-triphosphate + H+  (cytosol)
   Genes: SAG0305_RS120410 or (WP_000061344.1 or SAG0305_RS111365 or WP_000449636.1 or WP_000237875.1 or SAG0305_RS117305)

13. 5-Nucleotidase (dTMP), EC 3.1.3.35, 3.1.3.5, 3.1.3.89
   H2O + NMN => phosphate + N-Ribosylnicotinamide  (cytosol)
   Genes: SAG0305_RS117325

Genes: 1154896.3.1243_2_5.peg, 1154896.3.1245_6.peg, SAG0305_RS114775, 1154896.3.1843_19_17.peg, QOR44_RS05405, WP_000673645.1, SAG0305_RS120410, WP_000061344.1, SAG0305_RS111365, WP_000449636.1, WP_000237875.1, SAG0305_RS117305, SAG0305_RS117325, 1154896.3.1246_8.peg, 1154896.3.1244_10.peg

Subsystem: Vitamin B2 metabolism